BiGGr 562_13753: Valine, leucine, and isoleucine metabolism
Organism: Escherichia coli (genome 562.13753)
16 reactions and 16 genes.
The model file names no subsystems; reactions are grouped by the subsystem or pathway that their identifiers have in BiGG, VMH, KEGG or MetaCyc, so a group may be only a fragment of its pathway.

1. 3-isopropylmalate dehydrogenase, EC 1.1.1.85
   (2R,3S)-3-isopropylmalate(2-) + NAD(1-) → (2S)-2-isopropyl-3-oxosuccinate(2-) + hydron + NADH(2-)  (cytosol)
   Genes: MAILLFGJ_00584 or MAILLFGJ_02346
   Rhea 10892

2. 2-Oxo-4-methyl-3-carboxypentanoate decarboxylation, EC 1.1.1.85
   (2S)-2-isopropyl-3-oxosuccinate(2-) + hydron → 4-methyl-2-oxopentanoate + CO2  (cytosol)
   Genes: none (spontaneous)
   Rhea 25078

3. leucine transaminase (irreversible), EC 2.6.1.42, 2.6.1.6, 2.6.1.67
   4-methyl-2-oxopentanoate + L-glutamate(1-) → 2-oxoglutarate(2-) + L-leucine zwitterion  (cytosol)
   Genes: MAILLFGJ_04509 or MAILLFGJ_00057
   Rhea 18321

4. isoleucine transaminase, EC 2.6.1.42
   2-oxoglutarate(2-) + L-isoleucine zwitterion ⇌ (S)-3-methyl-2-oxovalerate + L-glutamate(1-)  (cytosol)
   Genes: MAILLFGJ_04509
   Rhea 24801

5. valine transaminase, EC 2.6.1.42, 2.6.1.6
   2-oxoglutarate(2-) + L-valine zwitterion ⇌ 3-methyl-2-oxobutanoate + L-glutamate(1-)  (cytosol)
   Genes: MAILLFGJ_04509
   Rhea 24813

6. 2-isopropylmalate synthase, EC 2.3.3.13
   3-methyl-2-oxobutanoate + acetyl-CoA(4-) + H2O → (2S)-2-isopropylmalate(2-) + coenzyme A(4-) + hydron  (cytosol)
   Genes: MAILLFGJ_00585
   Rhea 21524

7. 2-isopropylmalate hydratase, EC 4.2.1.33
   2-isopropylmaleate(2-) + H2O ⇌ (2S)-2-isopropylmalate(2-)  (cytosol)
   Genes: MAILLFGJ_00582 and MAILLFGJ_00583
   Rhea 16293

8. 2-aceto-2-hydroxybutanoate synthase, EC 2.2.1.6
   2-oxobutanoate + hydron + pyruvate → (S)-2-acetyl-2-hydroxybutanoate + CO2  (cytosol)
   Genes: (MAILLFGJ_04409 and MAILLFGJ_04410) or (MAILLFGJ_00587 and MAILLFGJ_00588)
   Rhea 27654

9. ketol-acid reductoisomerase (2-Acetolactate), EC 1.1.1.86
   (S)-2-acetyl-2-hydroxybutanoate + hydron + NADPH(4-) ⇌ (2R,3R)-2,3-dihydroxy-3-methylpentanoate + NADP(3-)  (cytosol)
   Genes: MAILLFGJ_04513
   Rhea 13493

10. Dihydroxy-acid dehydratase (2,3-dihydroxy-3-methylpentanoate), EC 4.2.1.9
   (2R,3R)-2,3-dihydroxy-3-methylpentanoate → (S)-3-methyl-2-oxovalerate + H2O  (cytosol)
   Genes: MAILLFGJ_04510
   Rhea 27694

11. ketol-acid reductoisomerase (2,3-dihydroxy-3-methylbutanoate), EC 1.1.1.383, 1.1.1.86
   (R)-2,3-dihydroxy-3-methylbutanoate + NADP(3-) ⇌ (2S)-2-hydroxy-2-methyl-3-oxobutanoate + hydron + NADPH(4-)  (cytosol)
   Genes: MAILLFGJ_04513
   Rhea 22068

12. acetolactate synthase, EC 2.2.1.6
   hydron + 2 pyruvate → (2S)-2-hydroxy-2-methyl-3-oxobutanoate + CO2  (cytosol)
   Genes: (MAILLFGJ_00587 and MAILLFGJ_00588) or (MAILLFGJ_04409 and MAILLFGJ_04410)
   Rhea 25249

13. Valine-pyruvate aminotransferase, EC 2.6.1.66
   3-methyl-2-oxobutanoate + L-alanine ⇌ pyruvate + L-valine zwitterion  (cytosol)
   Genes: MAILLFGJ_04306
   Rhea 22912

14. dihydroxy-acid dehydratase (2,3-dihydroxy-3-methylbutanoate), EC 4.2.1.9
   (R)-2,3-dihydroxy-3-methylbutanoate → 3-methyl-2-oxobutanoate + H2O  (cytosol)
   Genes: MAILLFGJ_04510
   Rhea 24809

15. 3-isopropylmalate dehydratase, EC 4.2.1.33
   (2R,3S)-3-isopropylmalate(2-) ⇌ 2-isopropylmaleate(2-) + H2O  (cytosol)
   Genes: MAILLFGJ_00582 and MAILLFGJ_00583
   Rhea 10676

16. L-threonine deaminase, EC 4.3.1.19
   L-threonine zwitterion → 2-oxobutanoate + ammonium  (cytosol)
   Genes: MAILLFGJ_04511 or MAILLFGJ_03854
   Rhea 22108

Genes: MAILLFGJ_04509, MAILLFGJ_00582, MAILLFGJ_00583, MAILLFGJ_04409, MAILLFGJ_04410, MAILLFGJ_00587, MAILLFGJ_00588, MAILLFGJ_04510, MAILLFGJ_00057, MAILLFGJ_00584, MAILLFGJ_02346, MAILLFGJ_04513, MAILLFGJ_00585, MAILLFGJ_04511, MAILLFGJ_03854, MAILLFGJ_04306